v4.1.2 (Halion1/dFBA-Y.lipo): ABC transporters
Organism: Yarrowia lipolytica
10 reactions and 2 genes.

- ATP [cytoplasm] + H2O [cytoplasm] + lauroyl-CoA [cytoplasm] -> ADP [cytoplasm] + H+ [cytoplasm] + lauroyl-CoA [peroxisome] + phosphate [cytoplasm]. fatty acyl-CoA transport via ABC system (C12:0), encoded by YALI0D04246g and YALI0A06655g. PMID 17010456. Reaction included due to orthology with S. cerevisiae gene, added by getModelFromHomology
- ATP [cytoplasm] + H2O [cytoplasm] + myristoyl-CoA [cytoplasm] -> ADP [cytoplasm] + H+ [cytoplasm] + myristoyl-CoA [peroxisome] + phosphate [cytoplasm]. fatty acyl-CoA transport via ABC system (C14:0), encoded by YALI0D04246g and YALI0A06655g. PMID 17010456. Reaction included due to orthology with S. cerevisiae gene, added by getModelFromHomology
- ATP [cytoplasm] + H2O [cytoplasm] + palmitoyl-CoA [cytoplasm] -> ADP [cytoplasm] + H+ [cytoplasm] + palmitoyl-CoA [peroxisome] + phosphate [cytoplasm]. fatty acyl-CoA transport via ABC system (C16:0), encoded by YALI0D04246g and YALI0A06655g. PMID 17010456. Reaction included due to orthology with S. cerevisiae gene, added by getModelFromHomology
- ATP [cytoplasm] + H2O [cytoplasm] + palmitoleoyl-CoA [cytoplasm] -> ADP [cytoplasm] + H+ [cytoplasm] + phosphate [cytoplasm] + palmitoleoyl-CoA [peroxisome]. fatty acyl-CoA transport via ABC system (C16:1), encoded by YALI0D04246g and YALI0A06655g. PMID 17010456. Reaction included due to orthology with S. cerevisiae gene, added by getModelFromHomology
- ATP [cytoplasm] + H2O [cytoplasm] + stearoyl-CoA [cytoplasm] -> ADP [cytoplasm] + H+ [cytoplasm] + phosphate [cytoplasm] + stearoyl-CoA [peroxisome]. fatty acyl-CoA transport via ABC system (C18:0), encoded by YALI0D04246g and YALI0A06655g. PMID 17010456. Reaction included due to orthology with S. cerevisiae gene, added by getModelFromHomology
- ATP [cytoplasm] + H2O [cytoplasm] + oleoyl-CoA [cytoplasm] -> ADP [cytoplasm] + H+ [cytoplasm] + oleoyl-CoA [peroxisome] + phosphate [cytoplasm]. fatty acyl-CoA transport via ABC system (C18:1), encoded by YALI0D04246g and YALI0A06655g. PMID 17010456. Reaction included due to orthology with S. cerevisiae gene, added by getModelFromHomology
- ATP [cytoplasm] + H2O [cytoplasm] + icosanoyl-CoA [cytoplasm] -> ADP [cytoplasm] + H+ [cytoplasm] + phosphate [cytoplasm] + icosanoyl-CoA [peroxisome]. fatty acyl-CoA transport via ABC system (C20:0), encoded by YALI0D04246g and YALI0A06655g. PMID 17010456. Reaction included due to orthology with S. cerevisiae gene, added by getModelFromHomology
- ATP [cytoplasm] + H2O [cytoplasm] + docosanoyl-CoA [cytoplasm] -> ADP [cytoplasm] + H+ [cytoplasm] + phosphate [cytoplasm] + docosanoyl-CoA [peroxisome]. fatty acyl-CoA transport via ABC system (C22:0), encoded by YALI0D04246g and YALI0A06655g. PMID 17010456. Reaction included due to orthology with S. cerevisiae gene, added by getModelFromHomology
- ATP [cytoplasm] + H2O [cytoplasm] + tetracosanoyl-CoA [cytoplasm] -> ADP [cytoplasm] + H+ [cytoplasm] + phosphate [cytoplasm] + tetracosanoyl-CoA [peroxisome]. fatty acyl-CoA transport via ABC system (C24:0), encoded by YALI0D04246g and YALI0A06655g. PMID 17010456. Reaction included due to orthology with S. cerevisiae gene, added by getModelFromHomology
- ATP [cytoplasm] + H2O [cytoplasm] + hexacosanoyl-CoA [cytoplasm] -> ADP [cytoplasm] + H+ [cytoplasm] + hexacosanoyl-CoA [peroxisome] + phosphate [cytoplasm]. fatty acyl-CoA transport via ABC system (C26:0), encoded by YALI0D04246g and YALI0A06655g. PMID 17010456. Reaction included due to orthology with S. cerevisiae gene, added by getModelFromHomology